A KEGG organism pathway
Organism: Helicobacter pylori UM298 (Prokaryotes > Bacteria > Campylobacterota > Helicobacter)
The steps and any description are KEGG's general ones. This genome's genes are matched to them by orthology.

Genes:
  K748_04570: DNA polymerase III subunit epsilon [K02342; EC 2.7.7.7]
  K748_05045: DNA polymerase III subunit alpha [K02337; EC 2.7.7.7]
  K748_00865: DNA polymerase III subunits gamma and tau [K02343; EC 2.7.7.7]
  K748_06050: DNA polymerase III subunit delta' [K02341; EC 2.7.7.7]
  K748_05955: DNA polymerase III subunit delta [K02340; EC 2.7.7.7]
  K748_07820: DNA polymerase III subunit beta [K02338; EC 2.7.7.7]
  K748_04040: DNA helicase [K02314; EC 5.6.2.3]
  K748_04205: DNA primase [K02316; EC 2.7.7.101]
  K748_05965: single-stranded DNA-binding protein [K03111]
  K748_08550: ribonuclease H [K03469; EC 3.1.26.4]
  rnhB (K748_05590): ribonuclease HII [K03470; EC 3.1.26.4]
  K748_00280: NAD-dependent DNA ligase LigA [K01972; EC 6.5.1.2]

The pathway described above: DNA replication - Helicobacter pylori UM298
KEGG pathway hem03030
Class: Genetic Information Processing > Replication and repair
